Path2Models BMID000000142562: Riboflavin metabolism
Organism: Mycoplasma genitalium M6282
3 reactions and 1 gene.
The model assigns no subsystems; reactions are grouped by the KEGG pathway of their KEGG reaction, so a group may be only a fragment of its pathway. Arrows are two-way because the pipeline did not curate directions.

- H(+) + ATP + flavin mononucleotide <-> diphosphate(3-) + FAD in the intracellular. ATP:FMN adenylyltransferase (EC 2.7.7.2), encoded by CM3_00910. KEGG R00161.
- H(+) + flavin mononucleotide + ADP <-> riboflavin + ATP in the intracellular. ATP:riboflavin 5'-phosphotransferase (EC 2.7.1.26), encoded by CM3_00910. KEGG R00549.
- H(+) + CDP + flavin mononucleotide <-> riboflavin + CTP(3-) in the intracellular. CTP:riboflavin 5'-phosphotransferase (EC 2.7.1.161), encoded by CM3_00910. KEGG R08574.